One subsystem of Oscillatoria-nigro-viridis (paromita98/RECONSTRUCTION-OF-GENOME-SCALE-METABOLIC-MODEL), a genome-scale metabolic model of an organism or community that the file does not name: 5 reactions.

1. acyl-CoA oxidase (octadecanoyl-CoA), peroxisomal, EC 1.3.3.6
   H+ + O2 + strcoa -> H2O2 + (2E)-Octadecenoyl-CoA  (cytosol)

2. acyl-CoA oxidase (hexadecanoyl-CoA), peroxisomal, EC 1.3.3.6
   O2 + Palmitoyl-CoA -> H2O2 + (2E)-Hexadecenoyl-CoA  (cytosol)

3. acyl-CoA oxidase, EC 1.3.3.6
   O2 + Myristoyl-CoA -> H2O2 + (2E)-Tetradecenoyl-CoA  (cytosol)

4. acyl-CoA oxidase (dodecanoyl-CoA), peroxisomal, EC 1.3.3.6
   O2 + Lauroyl-CoA -> H2O2 + (2E)-Dodecenoyl-CoA  (cytosol)

5. acyl-CoA oxidase (decanoyl-CoA), peroxisomal, EC 1.3.3.6
   O2 + Decanoyl-CoA -> H2O2 + (2E)-Decenoyl-CoA  (cytosol)

Subsystem: fatty acid beta-oxidation (peroxisome, yeast)